One subsystem of KBase model GCF_000217675.1, a genome-scale metabolic model of Vibrio anguillarum 775: 9 reactions and 6 genes.
The model file names no subsystems; reactions are grouped by the subsystem or pathway that their identifiers have in BiGG, VMH, KEGG or MetaCyc, so a group may be only a fragment of its pathway.

1. rxn03012, EC 3.5.99.-
   L-2-Amino-6-oxopimelate -> H2O + H+ + tetrahydrodipicolinate  (cytosol)
   KEGG R04336

2. Succinyl-CoA:2,3,4,5-tetrahydropyridine-2,6-dicarboxylate N-succinyltransferase, EC 2.3.1.117
   H2O + Succinyl-CoA + tetrahydrodipicolinate <-> CoA + N-Succinyl-L-2-amino-6-oxopimelate  (cytosol)
   Genes: VAA_RS04225
   KEGG R04365

3. N-Succinyl-L-2,6-diaminoheptanedioate:2-oxoglutarate amino-transferase, EC 2.6.1.17
   2-Oxoglutarate + N-Succinyl-L-2,6-diaminopimelate <-> L-Glutamate + N-Succinyl-L-2-amino-6-oxopimelate  (cytosol)
   Genes: VAA_RS02800
   KEGG R04475

4. N-Succinyl-LL-2,6-diaminoheptanedioate amidohydrolase, EC 3.5.1.18
   H2O + N-Succinyl-L-2,6-diaminopimelate <-> Succinate + LL-2,6-Diaminopimelate  (cytosol)
   Genes: VAA_RS05055
   KEGG R02734

5. LL-2,6-Diaminoheptanedioate 2-epimerase, EC 5.1.1.7
   LL-2,6-Diaminopimelate <-> meso-2,6-Diaminopimelate  (cytosol)
   Genes: VAA_RS00660
   KEGG R02735

6. UDP-N-acetylmuramoyl-L-alanyl-D-glutamate:(L)-meso-2,6-diaminoheptanedioate gamma-ligase (ADP-forming), EC 6.3.2.13
   ATP + meso-2,6-Diaminopimelate + UDP-N-acetylmuramoyl-L-alanyl-D-glutamate -> ADP + Phosphate + H+ + UDP-N-acetylmuramoyl-L-alanyl-D-gamma-glutamyl-meso-2-6-diaminopimelate  (cytosol)
   Genes: VAA_RS03880
   KEGG R02788

7. UDP-N-acetylmuramoyl-L-alanyl-D-glutamyl-meso-2,6-diaminoheptanedioate:D-alanyl-D-alanine ligase(ADP-forming), EC 6.3.2.10, 6.3.2.15
   ATP + Ala-Ala + UDP-N-acetylmuramoyl-L-alanyl-D-gamma-glutamyl-meso-2-6-diaminopimelate -> ADP + Phosphate + H+ + UDP-N-acetylmuramoyl-L-alanyl-D-glutamyl-6-carboxy-L-lysyl-D-alanyl- D-alanine  (cytosol)
   KEGG R04617

8. meso-2,6-diaminoheptanedioate carboxy-lyase (L-lysine-forming), EC 4.1.1.20
   H+ + meso-2,6-Diaminopimelate -> CO2 + L-Lysine  (cytosol)
   Genes: VAA_RS00665
   KEGG R00451

9. 2,3,4,5-Tetrahydrodipicolinate:NADP+ oxidoreductase, EC 1.3.1.26
   NADPH + H+ + Dihydrodipicolinate -> NADP + tetrahydrodipicolinate  (cytosol)
   KEGG R04199

Subsystem: Lysine biosynthesis